A KEGG organism pathway
Organism: Streptococcus gallolyticus subsp. gallolyticus ATCC 43143 (Prokaryotes > Bacteria > Bacilli > Streptococcus)
The steps and any description are KEGG's general ones. This genome's genes are matched to them by orthology.

Reaction sequence 1
(1) UDP => dUDP. dUDP + Thioredoxin disulfide + H2O <=> Thioredoxin + UDP (R02018, EC 1.17.4.1). Catalysed by ribonucleoside-diphosphate reductase alpha chain: nrdE (SGGB_0686); ribonucleoside-diphosphate reductase beta chain: nrdF (SGGB_0685).
(2) dUDP <=> dUTP. ATP + dUDP <=> ADP + dUTP (R02331, EC 2.7.4.6). Catalysed by nucleoside-diphosphate kinase: ndk (SGGB_1432).
(3) dUTP => dUMP. dUTP + H2O <=> dUMP + Diphosphate (R02100, EC 3.6.1.23). Catalysed by dUTP diphosphatase: dut (SGGB_2072).
(4) dUMP => dTMP. dUMP + 5,10-Methylenetetrahydrofolate <=> Dihydrofolate + dTMP (R02101, EC 2.1.1.45). Catalysed by thymidylate synthase: thyA (SGGB_1252).
(5) dTMP => dTDP. ATP + dTMP <=> ADP + dTDP (R02094, EC 2.7.4.9). Catalysed by dTMP kinase: tmk (SGGB_1741).
(6) dTDP <=> dTTP. ATP + dTDP <=> ADP + dTTP (R02093, EC 2.7.4.6). Catalysed by nucleoside-diphosphate kinase: ndk.

Reaction sequence 2
(1) UMP <=> UDP. ATP + UMP <=> ADP + UDP (R00158, EC 2.7.4.22). Catalysed by uridylate kinase: pyrH (SGGB_1655).
(2) UDP <=> UTP. ATP + UDP <=> ADP + UTP (R00156, EC 2.7.4.6). Catalysed by nucleoside-diphosphate kinase: ndk.
(3) UTP => CTP. ATP + UTP + Ammonia <=> ADP + Orthophosphate + CTP (R00571, EC 6.3.4.2). Catalysed by CTP synthase: pyrG (SGGB_0326). Alternatively: ATP + UTP + L-Glutamine + H2O <=> ADP + Orthophosphate + CTP + L-Glutamate (R00573, EC 6.3.4.2). Catalysed by CTP synthase: pyrG.
(4) CTP <=> CDP. ATP + CDP <=> ADP + CTP (R00570, EC 2.7.4.6). Catalysed by nucleoside-diphosphate kinase: ndk.

Reaction sequence 3
(1) ADP => dADP. dADP + Thioredoxin disulfide + H2O <=> Thioredoxin + ADP (R02017, EC 1.17.4.1). Catalysed by ribonucleoside-diphosphate reductase alpha chain: nrdE; ribonucleoside-diphosphate reductase beta chain: nrdF.
(2) dADP => dATP. ATP + dADP <=> ADP + dATP (R01137, EC 2.7.4.6). Catalysed by nucleoside-diphosphate kinase: ndk.
(3) New starting compound: GDP => dGDP. dGDP + Thioredoxin disulfide + H2O <=> GDP + Thioredoxin (R02019, EC 1.17.4.1). Catalysed by ribonucleoside-diphosphate reductase alpha chain: nrdE; ribonucleoside-diphosphate reductase beta chain: nrdF.
(4) dGDP => dGTP. ATP + dGDP <=> ADP + dGTP (R01857, EC 2.7.4.6). Catalysed by nucleoside-diphosphate kinase: ndk.
(5) New starting compound: CDP => dCDP. dCDP + Thioredoxin disulfide + H2O <=> Thioredoxin + CDP (R02024, EC 1.17.4.1). Catalysed by ribonucleoside-diphosphate reductase alpha chain: nrdE; ribonucleoside-diphosphate reductase beta chain: nrdF.
(6) dCDP <=> dCTP. ATP + dCDP <=> ADP + dCTP (R02326, EC 2.7.4.6). Catalysed by nucleoside-diphosphate kinase: ndk.
(7) New starting compound: UDP => dUDP. Reaction R02018 (nrdE, nrdF), as in step 1 of reaction sequence 1.
(8) dUDP <=> dUTP. Reaction R02331 (ndk), as in step 2 of reaction sequence 1.

Reaction sequence 4
(1) L-Glutamine => Carbamoyl phosphate. 2 ATP + L-Glutamine + HCO3- + H2O <=> 2 ADP + Orthophosphate + L-Glutamate + Carbamoyl phosphate (R00575, EC 6.3.5.5). Catalysed by carbamoyl-phosphate synthase large subunit: carB (SGGB_1328); carbamoyl-phosphate synthase small subunit: carA (SGGB_1329).
(2) Carbamoyl phosphate => N-Carbamoyl-L-aspartate. Carbamoyl phosphate + L-Aspartate <=> Orthophosphate + N-Carbamoyl-L-aspartate (R01397, EC 2.1.3.2). Catalysed by aspartate carbamoyltransferase catalytic subunit: pyrB (SGGB_1330).
(3) N-Carbamoyl-L-aspartate <=> (S)-Dihydroorotate. (S)-Dihydroorotate + H2O <=> N-Carbamoyl-L-aspartate (R01993, EC 3.5.2.3). Catalysed by dihydroorotase: pyrC (SGGB_0963).
(4) (S)-Dihydroorotate <=> Orotate. (S)-Dihydroorotate + Fumarate <=> Orotate + Succinate (R01867, EC 1.3.98.1). Catalysed by dihydroorotate dehydrogenase (fumarate): pyrD1 (SGGB_0614). Alternatively: (S)-Dihydroorotate + NAD+ <=> Orotate + H+ + NADH (R01869, EC 1.3.1.14). Catalysed by dihydroorotate dehydrogenase electron transfer subunit: pyrK (SGGB_0955); dihydroorotate dehydrogenase (NAD+) catalytic subunit: pyrD2 (SGGB_0956).
(5) Orotate + 5-Phospho-alpha-D-ribose 1-diphosphate <=> Orotidine 5'-phosphate. Orotidine 5'-phosphate + Diphosphate <=> Orotate + 5-Phospho-alpha-D-ribose 1-diphosphate (R01870, EC 2.4.2.10). Catalysed by orotate phosphoribosyltransferase: pyrE (SGGB_0959).
(6) Orotidine 5'-phosphate => UMP. Orotidine 5'-phosphate <=> UMP + CO2 (R00965, EC 4.1.1.23). Catalysed by orotidine-5'-phosphate decarboxylase: pyrF (SGGB_0957).

Further reactions
* 3-Oxopropanoate => 3-Hydroxypropanoate. 3-Hydroxypropanoate + NADP+ <=> 3-Oxopropanoate + NADPH + H+ (R09289, EC 1.1.1.-). Catalysed by 3-hydroxy acid dehydrogenase / malonic semialdehyde reductase: SGGB_1009.
* Uracil => UMP. UMP + Diphosphate <=> Uracil + 5-Phospho-alpha-D-ribose 1-diphosphate (R00966, EC 2.4.2.9). Catalysed by uracil phosphoribosyltransferase: upp (SGGB_1753); pyrimidine operon attenuation protein / uracil phosphoribosyltransferase: pyrR (SGGB_1332).
* UMP => Uridine. UMP + H2O <=> Uridine + Orthophosphate (R00963, EC 3.1.3.-). Catalysed by pyrimidine 5'-nucleotidase: SGGB_0902.
* Uridine => UMP. ATP + Uridine <=> ADP + UMP (R00964, EC 2.7.1.48). Catalysed by uridine kinase: udk (SGGB_0733).
* Uridine => UMP. UTP + Uridine <=> UDP + UMP (R00967). Catalysed by uridine kinase: udk.
* Uridine => UMP. GTP + Uridine <=> GDP + UMP (R00968, EC 2.7.1.48). Catalysed by uridine kinase: udk.
* Uridine => UMP. ITP + Uridine <=> IDP + UMP (R00970). Catalysed by uridine kinase: udk.
* Uridine => UMP. dGTP + Uridine <=> dGDP + UMP (R01880). Catalysed by uridine kinase: udk.
* Uridine => UMP. dTTP + Uridine <=> dTDP + UMP (R02097). Catalysed by uridine kinase: udk.
* Uridine => UMP. dCTP + Uridine <=> dCDP + UMP (R02327). Catalysed by uridine kinase: udk.
* Uridine => UMP. dUTP + Uridine <=> dUDP + UMP (R02332). Catalysed by uridine kinase: udk.
* dUMP => dUDP. ATP + dUMP <=> ADP + dUDP (R02098, EC 2.7.4.9). Catalysed by dTMP kinase: tmk.
* dUMP => Deoxyuridine. dUMP + H2O <=> Deoxyuridine + Orthophosphate (R02102, EC 3.1.3.-). Catalysed by pyrimidine 5'-nucleotidase: SGGB_0902.
* Deoxyuridine => dUMP. ATP + Deoxyuridine <=> ADP + dUMP (R02099, EC 2.7.1.21). Catalysed by thymidine kinase: tdk (SGGB_1024).
* dTMP => Thymidine. dTMP + H2O <=> Thymidine + Orthophosphate (R01569, EC 3.1.3.-). Catalysed by pyrimidine 5'-nucleotidase: SGGB_0902.
* Thymidine => dTMP. ATP + Thymidine <=> ADP + dTMP (R01567, EC 2.7.1.21). Catalysed by thymidine kinase: tdk.
* UTP => dUTP. UTP + Formate <=> dUTP + CO2 + H2O (R11635, EC 1.1.98.6). Catalysed by ribonucleoside-triphosphate reductase (formate): nrdD (SGGB_2217).
* Cytidine => CMP. ATP + Cytidine <=> ADP + CMP (R00513, EC 2.7.1.48). Catalysed by uridine kinase: udk.
* CMP => Cytidine. CMP + H2O <=> Cytidine + Orthophosphate (R00511, EC 3.1.3.-). Catalysed by pyrimidine 5'-nucleotidase: SGGB_0902.
* Cytidine => CMP. UTP + Cytidine <=> UDP + CMP (R00516). Catalysed by uridine kinase: udk.
* CMP <=> CDP. ATP + CMP <=> ADP + CDP (R00512, EC 2.7.4.25). Catalysed by CMP/dCMP kinase: cmk (SGGB_1357).
* dCMP => dUMP. dCMP + H2O <=> dUMP + Ammonia (R01663, EC 3.5.4.12). Catalysed by dCMP deaminase: comEB (SGGB_1884).
* dCMP => Deoxycytidine. dCMP + H2O <=> Deoxycytidine + Orthophosphate (R01664, EC 3.1.3.-). Catalysed by pyrimidine 5'-nucleotidase: SGGB_0902.
* dCMP <=> dCDP. ATP + dCMP <=> ADP + dCDP (R01665, EC 2.7.4.25). Catalysed by CMP/dCMP kinase: cmk.
* 2'-Deoxy-5-hydroxymethylcytidine-5'-diphosphate => 2'-Deoxy-5-hydroxymethylcytidine-5'-triphosphate. 2'-Deoxy-5-hydroxymethylcytidine-5'-diphosphate + ATP <=> 2'-Deoxy-5-hydroxymethylcytidine-5'-triphosphate + ADP (R00139, EC 2.7.4.6). Catalysed by nucleoside-diphosphate kinase: ndk.
* Cytidine => CMP. GTP + Cytidine <=> GDP + CMP (R00517, EC 2.7.1.48). Catalysed by uridine kinase: udk.
* Cytidine => CMP. dATP + Cytidine <=> dADP + CMP (R01548). Catalysed by uridine kinase: udk.
* Cytidine => CMP. dGTP + Cytidine <=> dGDP + CMP (R02091). Catalysed by uridine kinase: udk.
* Cytidine => CMP. dCTP + Cytidine <=> dCDP + CMP (R02371). Catalysed by uridine kinase: udk.
* Cytidine => CMP. dUTP + Cytidine <=> dUDP + CMP (R02372). Catalysed by uridine kinase: udk.
* CTP => dCTP. CTP + Formate <=> dCTP + CO2 + H2O (R11636, EC 1.1.98.6). Catalysed by ribonucleoside-triphosphate reductase (formate): nrdD.

Name of this pathway: Pyrimidine metabolism - Streptococcus gallolyticus subsp. gallolyticus ATCC 43143
KEGG pathway sgt00240
Class: Metabolism > Nucleotide metabolism

Modules complete in this genome
* Pyrimidine ribonucleotide biosynthesis, UMP => UDP/UTP,CDP/CTP (M00052)
* Deoxyribonucleotide biosynthesis, ADP/GDP/CDP/UDP => dATP/dGTP/dCTP/dUTP (M00053)
* Pyrimidine deoxyribonucleotide biosynthesis, UDP => dTTP (M00938)
